One subsystem of 168471.0 (lanl/friendlyNets), a genome-scale metabolic model of Laribacter hongkongensis: 32 reactions and 12 genes.
The model file names no subsystems; reactions are grouped by the subsystem or pathway that their identifiers have in BiGG, VMH, KEGG or MetaCyc, so a group may be only a fragment of its pathway.

- (R)-3-Hydroxyoctanoyl-[acyl-carrier protein] ⇌ (2E)-Octenoyl-[acp] + H2O in the cytosol. (3R)-3-Hydroxybutanoyl-[acyl-carrier-protein] hydro-lyase (EC 2.3.1.85, 2.3.1.86, 4.2.1.58), encoded by WP_012697750.1.
- NADH + H+ + (2E)-Octenoyl-[acp] → Octanoyl-ACP + NAD in the cytosol. Octanoyl-[acyl-carrier protein]:malonyl-CoA C-acyltransferase(decarboxylating, oxoacyl- and enoyl-reducing) (EC 1.3.1.9, 2.3.1.86), encoded by WP_012697323.1.
- Octanoyl-ACP + Malonyl-acyl-carrierprotein- → CO2 + 3-oxodecanoyl-acp + ACP in the cytosol. Octanoyl-[acyl-carrier protein]:malonyl-[acyl-carrier-protein] C-acyltransferase (decarboxylating) (EC 2.3.1.179, 2.3.1.180, 2.3.1.41), encoded by WP_027823510.1.
- (R)-3-Hydroxydecanoyl-[acyl-carrier protein] + NADP ⇌ 3-oxodecanoyl-acp + NADPH + H+ in the cytosol. (3R)-3-Hydroxydecanoyl-[acyl-carrier-protein]:NADP+ oxidoreductase (EC 1.1.1.100, 2.3.1.85, 2.3.1.86), encoded by WP_088860068.1.
- hexadecanoyl-acp + CoA + H+ ⇌ Palmitoyl-CoA + ACP in the cytosol. [Acyl-carrier-protein] acetyltransferase, encoded by WP_088860069.1.
- H+ + Malonyl-CoA + ACP ⇌ CoA + Malonyl-acyl-carrierprotein- in the cytosol. Malonyl-CoA:[acyl-carrier-protein] S-malonyltransferase (EC 2.3.1.39, 2.3.1.85, 2.3.1.86), encoded by WP_012696054.1 or WP_088860069.1.
- Butyryl-ACP + Malonyl-acyl-carrierprotein- → 3-Oxohexanoyl-[acp] + CO2 + ACP in the cytosol. butyryl-[acyl-carrier protein]:malonyl-[acyl-carrier-protein] C-acyltransferase (decarboxylating) (EC 2.3.1.179, 2.3.1.180, 2.3.1.41), encoded by WP_027823510.1.
- D-3-Hydroxyhexanoyl-[acp] + NADP ⇌ NADPH + 3-Oxohexanoyl-[acp] in the cytosol. (3R)-3-Hydroxyhexanoyl-[acyl-carrier-protein]:NADP+ oxidoreductase (EC 1.1.1.100, 2.3.1.85, 2.3.1.86), encoded by WP_088860068.1.
- Acetyl-CoA + ACP ⇌ CoA + Acetyl-ACP in the cytosol. acetyl-CoA:[acyl-carrier-protein] S-acetyltransferase (EC 2.3.1.179, 2.3.1.180, 2.3.1.38), encoded by WP_012696054.1.
- Acetyl-ACP + Malonyl-acyl-carrierprotein- → CO2 + Acetoacetyl-ACP + ACP in the cytosol. Acyl-[acyl-carrier-protein]:malonyl-[acyl-carrier-protein] C-acyltransferase (decarboxylating) (EC 2.3.1.179, 2.3.1.180, 2.3.1.41), encoded by WP_027823510.1.
- NADP + (R)-3-Hydroxybutanoyl-[acyl-carrier protein] ⇌ NADPH + Acetoacetyl-ACP in the cytosol. (3R)-3-Hydroxybutanoyl-[acyl-carrier protein]:NADP+ oxidoreductase (EC 1.1.1.100, 2.3.1.85, 2.3.1.86), encoded by WP_088860068.1.
- Hexanoyl-ACP + H+ + Malonyl-acyl-carrierprotein- → 3-oxooctanoyl-acp + CO2 + ACP in the cytosol. hexanoyl-[acyl-carrier protein]:malonyl-[acyl-carrier-protein] C-acyltransferase (decarboxylating) (EC 2.3.1.179, 2.3.1.180, 2.3.1.41), encoded by WP_027823510.1.
- NADP + (R)-3-Hydroxyoctanoyl-[acyl-carrier protein] ⇌ NADPH + H+ + 3-oxooctanoyl-acp in the cytosol. (3R)-3-Hydroxyoctanoyl-[acyl-carrier-protein]:NADP+ oxidoreductase (EC 1.1.1.100, 2.3.1.85, 2.3.1.86), encoded by WP_088860068.1.
- Acetyl-CoA + Malonyl-acyl-carrierprotein- → Acetoacetyl-ACP + CoA + CO2 in the cytosol. FabH (EC 2.3.1.180), encoded by WP_027823512.1.
- Decanoyl-ACP + Malonyl-acyl-carrierprotein- → 3-oxododecanoyl-acp + CO2 + ACP in the cytosol. Decanoyl-[acyl-carrier protein]:malonyl-[acyl-carrier-protein] C-acyltransferase (decarboxylating) (EC 2.3.1.179, 2.3.1.180, 2.3.1.41), encoded by WP_027823510.1.
- D-3-Hydroxydodecanoyl-[acp] + NADP ⇌ NADPH + 3-oxododecanoyl-acp in the cytosol. (3R)-3-Hydroxydodecanoyl-[acyl-carrier-protein]:NADP+ oxidoreductase (EC 1.1.1.100, 2.3.1.85, 2.3.1.86), encoded by WP_088860068.1.
- Dodecanoyl-ACP + Malonyl-acyl-carrierprotein- → 3-oxotetradecanoyl-acp + CO2 + ACP in the cytosol. dodecanoyl-[acyl-carrier-protein]:malonyl-[acyl-carrier-protein] C-acyltransferase (decarboxylating) (EC 2.3.1.179, 2.3.1.180, 2.3.1.41), encoded by WP_027823510.1.
- NADP + HMA ⇌ NADPH + 3-oxotetradecanoyl-acp in the cytosol. (3R)-3-Hydroxytetradecanoyl-[acyl-carrier-protein]:NADP+ oxidoreductase (EC 1.1.1.100, 2.3.1.85, 2.3.1.86), encoded by WP_088860068.1.
- Myristoyl-ACP + Malonyl-acyl-carrierprotein- → CO2 + 3-oxohexadecanoyl-acp + ACP in the cytosol. Tetradecanoyl-[acyl-carrier protein]:malonyl-[acyl-carrier-protein] C-acyltransferase (decarboxylating) (EC 2.3.1.179, 2.3.1.180, 2.3.1.41), encoded by WP_027823510.1.
- R-3-hydroxypalmitoyl-acyl-carrierprotein- + NADP ⇌ 3-oxohexadecanoyl-acp + NADPH in the cytosol. (3R)-3-Hydroxypalmitoyl-[acyl-carrier-protein]:NADP+ oxidoreductase (EC 1.1.1.100, 2.3.1.85, 2.3.1.86), encoded by WP_088860068.1.
- (R)-3-Hydroxybutanoyl-[acyl-carrier protein] ⇌ But-2-enoyl-[acyl-carrier protein] + H2O in the cytosol. (3R)-3-Hydroxybutanoyl-[acyl-carrier-protein] hydro-lyase (EC 4.2.1.58), encoded by WP_012697750.1.
- NADH + 2 H+ + But-2-enoyl-[acyl-carrier protein] → NAD + Butyryl-ACP in the cytosol. Butyryl-[acyl-carrier protein]:malonyl-CoA C-acyltransferase(decarboxylating, oxoacyl- and enoyl-reducing) (EC 1.3.1.9, 2.3.1.86), encoded by WP_012697323.1.
- (2E)-Decenoyl-[acp] + NADH + 2 H+ → NAD + Decanoyl-ACP in the cytosol. Decanoyl-[acyl-carrier protein]:malonyl-CoA C-acyltransferase(decarboxylating, oxoacyl- and enoyl-reducing) (EC 1.3.1.9, 2.3.1.86), encoded by WP_012697323.1.
- D-3-Hydroxyhexanoyl-[acp] ⇌ (2E)-Hexenoyl-[acp] + H2O in the cytosol. (3R)-3-Hydroxybutanoyl-[acyl-carrier-protein] hydro-lyase (EC 2.3.1.85, 2.3.1.86, 4.2.1.58), encoded by WP_012697750.1.
- NADH + H+ + (2E)-Hexenoyl-[acp] → NAD + Hexanoyl-ACP in the cytosol. Hexanoyl-[acyl-carrier protein]:malonyl-CoA C-acyltransferase(decarboxylating, oxoacyl- and enoyl-reducing) (EC 1.3.1.9, 2.3.1.86), encoded by WP_012697323.1.
- ATP + CoA + Palmitate → PPi + AMP + H+ + Palmitoyl-CoA in the cytosol. Palmitate:CoA ligase (AMP-forming) (EC 6.2.1.3), encoded by WP_088860967.1 or WP_012696200.1 or WP_088859884.1.
- D-3-Hydroxydodecanoyl-[acp] ⇌ H2O + (2E)-Dodecenoyl-[acp] in the cytosol. (3R)-3-Hydroxybutanoyl-[acyl-carrier-protein] hydro-lyase (EC 2.3.1.85, 2.3.1.86, 4.2.1.58), encoded by WP_012697750.1.
- (2E)-Dodecenoyl-[acp] + NADH + 2 H+ → Dodecanoyl-ACP + NAD in the cytosol. Dodecanoyl-[acyl-carrier protein]:malonyl-CoA C-acyltransferase(decarboxylating, oxoacyl- and enoyl-reducing) (EC 1.3.1.9, 2.3.1.86), encoded by WP_012697323.1.
- ATP + Acetyl-CoA + H2CO3 → ADP + Phosphate + H+ + Malonyl-CoA in the cytosol. Acetyl-CoA:carbon-dioxide ligase (ADP-forming) (EC 6.4.1.2), encoded by WP_012696730.1 or WP_012696340.1.
- (2E)-Tetradecenoyl-[acp] + NADH + 2 H+ → NAD + Myristoyl-ACP in the cytosol. Tetradecanoyl-[acyl-carrier protein]:malonyl-CoA C-acyltransferase(decarboxylating, oxoacyl- and enoyl-reducing) (EC 1.3.1.9, 2.3.1.86), encoded by WP_012697323.1.
- R-3-hydroxypalmitoyl-acyl-carrierprotein- ⇌ H2O + (2E)-Hexadecenoyl-[acp] in the cytosol. (3R)-3-Hydroxypalmitoyl-[acyl-carrier-protein] hydro-lyase (EC 2.3.1.85, 2.3.1.86, 4.2.1.61), encoded by WP_012697750.1.
- (2E)-Hexadecenoyl-[acp] + NADH + H+ → NAD + hexadecanoyl-acp in the cytosol. Hexadecanoyl-[acyl-carrier protein]:malonyl-CoA C-acyltransferase(decarboxylating, oxoacyl- and enoyl-reducing) (EC 1.3.1.9, 2.3.1.86), encoded by WP_012697323.1.

Genes: WP_012697750.1, WP_027823510.1, WP_012697323.1, WP_027823512.1, WP_088860069.1, WP_088860068.1, WP_012696054.1, WP_088860967.1, WP_012696200.1, WP_088859884.1, WP_012696730.1, WP_012696340.1

Subsystem: Fatty acid biosynthesis